AGORA2 Bacillus subtilis subsp spizizenii str W23: Pyrimidine catabolism
Organism: Bacillus subtilis subsp spizizenii str W23
12 reactions and 8 genes.

1. DCMP Deaminase (DCMPDA), EC 3.5.4.12
   dCMP + H2O + H+ <-> dUMP + Ammonium  (cytosol)
   Genes: BSUW23_RS12865
   Rhea 22927; KEGG R01663; MetaNetX MNXR97185

2. 5-Nucleotidase (dUMP) (NTD1), EC 3.1.3.5, 3.1.3.89
   dUMP + H2O -> Deoxyuridine + phosphate  (cytosol)
   Genes: BSUW23_RS04170 or BSUW23_RS04935
   Rhea 29358; KEGG R02102; MetaNetX MNXR102028

3. NAD dependent dihydoorotic acid dehydrogenase (DHORDnad)
   (S)-dihydroorotate + NAD+ -> H+ + NADH + Orotate  (cytosol)
   Genes: 655816.3.1631_10.peg or 655816.3.1632_11.peg

4. DUTP Diphosphatase (DUTPDP), EC 3.6.1.-, 3.6.1.23, 3.6.1.9
   dUTP + H2O -> dUMP + H+ + Diphosphate  (cytosol)
   Genes: BSUW23_RS09335
   Rhea 10251; KEGG R02100; MetaNetX MNXR97822

5. 5-Nucleotidase (UMP) (NTD2), EC 3.1.3.5
   H2O + UMP -> phosphate + Uridine  (cytosol)
   Genes: BSUW23_RS04935 or BSUW23_RS04170
   Rhea 29362; KEGG R00963; MetaNetX MNXR102032

6. Pyrimidine-Nucleoside Phosphorylase (Uracil) (PYNP2r), EC 2.4.2.2, 2.4.2.3
   phosphate + Uridine <-> alpha-D-Ribose 1-phosphate + uracil  (cytosol)
   Genes: BSUW23_RS19915
   Rhea 24391; KEGG R01876; MetaNetX MNXR103377

7. pyrimidine nucleoside phosphorylase cytosine (PYNP1r), EC 2.4.2.2
   cytosine + alpha-D-Ribose 1-phosphate <-> Cytidine + phosphate  (cytosol)
   Genes: BSUW23_RS19915
   MetaNetX MNXR4547

8. Cytidine Deaminase (CYTD), EC 3.5.4.5
   Cytidine + H2O + H+ -> Ammonium + Uridine  (cytosol)
   Genes: BSUW23_RS12715
   Rhea 16072; KEGG R01878; MetaNetX MNXR97039

9. 5-Nucleotidase (dCMP) (NTD3), EC 3.1.3.5, 3.1.3.89
   dCMP + H2O -> Deoxycytidine + phosphate  (cytosol)
   Genes: BSUW23_RS04170 or BSUW23_RS04935
   Rhea 29366; KEGG R01664; MetaNetX MNXR102033

10. Deoxycytidine Deaminase (DCYTD), EC 3.5.4.5
   Deoxycytidine + H2O + H+ -> Deoxyuridine + Ammonium  (cytosol)
   Genes: BSUW23_RS12715
   Rhea 13436; KEGG R02485; MetaNetX MNXR97207

11. 5-Nucleotidase (CMP) (NTD4), EC 3.1.3.5, 3.1.3.91
   CMP + H2O -> Cytidine + phosphate  (cytosol)
   Genes: BSUW23_RS04935 or BSUW23_RS04170
   Rhea 29370; KEGG R00511; MetaNetX MNXR102034

12. 5-Nucleotidase (dTMP) (NTD5), EC 3.1.3.35, 3.1.3.5, 3.1.3.89
   dTMP + H2O -> phosphate + Thymidine  (cytosol)
   Genes: BSUW23_RS04170 or BSUW23_RS04935
   Rhea 11083; KEGG R01569; MetaNetX MNXR102035

Genes: BSUW23_RS12715, BSUW23_RS12865, 655816.3.1631_10.peg, 655816.3.1632_11.peg, BSUW23_RS09335, BSUW23_RS04170, BSUW23_RS04935, BSUW23_RS19915